Exchange/demand reaction in Bacteroides cellulosilyticus CL02T12C19
Subsystem of AGORA2 Bacteroides cellulosilyticus CL02T12C19, a genome-scale metabolic model of Bacteroides cellulosilyticus CL02T12C19, version 2.01. It holds 528 reactions and 141 genes.

1. Demand for ATP, Cytosolic
   ATP + H2O -> ADP + H+ + phosphate  (cytosol)
   MetaNetX MNXR892

2. DNA replication
   -> DNA replication  (cytosol)
   Genes: HMPREF1062_RS07260 and HMPREF1062_RS28335 and unknown gene and (HMPREF1062_RS26890 or topA [WP_007219376.1] or WP_007215190.1 or WP_005680137.1 or WP_007216070.1) and HMPREF1062_RS25560 and unknown gene and (gyrA [WP_007218561.1] or HMPREF1062_RS21780) and HMPREF1062_RS12555 and (HMPREF1062_RS13690 or WP_007215966.1 or WP_007218106.1 or HMPREF1062_RS27445 or HMPREF1062_RS04425 or WP_004294464.1 or HMPREF1062_RS19190 or HMPREF1062_RS00810 or WP_007218109.1 or WP_004294393.1 or WP_007215824.1 or WP_007218665.1 or HMPREF1062_RS04435 or WP_004318633.1 or WP_004289402.1 or WP_004294387.1 or dnaG [WP_007218811.1] or HMPREF1062_RS24680 or HMPREF1062_RS20755 or WP_007215963.1 or WP_004289398.1 or WP_007218161.1 or WP_007216023.1 or HMPREF1062_RS23380 or HMPREF1062_RS05570) and unknown genes and HMPREF1062_RS29720 and HMPREF1062_RS18415 and HMPREF1062_RS10495 and HMPREF1062_RS29005 and HMPREF1062_RS11080 and unknown genes and HMPREF1062_RS24105 and (WP_004294355.1 or WP_007215946.1 or HMPREF1062_RS15405 or HMPREF1062_RS29330 or HMPREF1062_RS18620 or WP_007215993.1 or HMPREF1062_RS05345 or INE78_RS12760 [WP_007214493.1] or INE78_RS17465 [WP_004308735.1] or WP_007218142.1 or WP_007219657.1 or WP_004289499.1 or HMPREF1062_RS19025) and HMPREF1062_RS21735 and HMPREF1062_RS21710

3. Protein biosynthesis
   -> Protein biosynthesis  (cytosol)
   Genes: (WP_034754524.1 or HMPREF1062_RS23500) and HMPREF1062_RS28525 and HMPREF1062_RS28590 and HMPREF1062_RS21635 and HMPREF1062_RS17600 and HMPREF1062_RS28575 and HMPREF1062_RS02140 and HMPREF1062_RS14255 and HMPREF1062_RS26085 and HMPREF1062_RS28535 and HMPREF1062_RS28620 and HMPREF1062_RS24190 and HMPREF1062_RS21865 and unknown gene and HMPREF1062_RS11915 and HMPREF1062_RS21860 and HMPREF1062_RS24045 and (HMPREF1062_RS06190 or tilS [WP_007216124.1]) and unknown gene and HMPREF1062_RS22480 and HMPREF1062_RS28505 and HMPREF1062_RS28455 and HMPREF1062_RS28555 and unknown gene and HMPREF1062_RS22795 and HMPREF1062_RS28530 and HMPREF1062_RS11435 and HMPREF1062_RS28500 and HMPREF1062_RS28565 and HMPREF1062_RS16375 and HMPREF1062_RS16370 and HMPREF1062_RS26430 and HMPREF1062_RS28630 and HMPREF1062_RS16360 and unknown gene and HMPREF1062_RS28585 and HMPREF1062_RS22805 and HMPREF1062_RS28560 and HMPREF1062_RS22810 and HMPREF1062_RS28495 and HMPREF1062_RS02150 and unknown genes and HMPREF1062_RS28480 and HMPREF1062_RS28370 and HMPREF1062_RS28445 and HMPREF1062_RS13785 and HMPREF1062_RS28615 and HMPREF1062_RS28520 and HMPREF1062_RS02145 and HMPREF1062_RS03055 and HMPREF1062_RS28450 and HMPREF1062_RS28510 and HMPREF1062_RS28515 and unknown gene and HMPREF1062_RS25255 and HMPREF1062_RS02810 and HMPREF1062_RS28570 and HMPREF1062_RS10500 and HMPREF1062_RS28540 and HMPREF1062_RS28610 and HMPREF1062_RS24040 and unknown gene and HMPREF1062_RS22815 and HMPREF1062_RS08485 and HMPREF1062_RS26885 and HMPREF1062_RS00070 and HMPREF1062_RS28490 and HMPREF1062_RS24035 and HMPREF1062_RS28550 and HMPREF1062_RS28545 and HMPREF1062_RS22740 and HMPREF1062_RS28390 and HMPREF1062_RS28475 and HMPREF1062_RS09975 and HMPREF1062_RS21220 and HMPREF1062_RS28580

4. RNA transcription
   -> RNA transcription  (cytosol)
   Genes: HMPREF1062_RS28465 and HMPREF1062_RS10345 and HMPREF1062_RS28460 and (INE78_RS19810 [WP_007209697.1] or HMPREF1062_RS07465) and unknown genes and (INE78_RS10585 [WP_007219010.1] or HMPREF1062_RS24595) and (WP_007216813.1 or HMPREF1062_RS10010) and HMPREF1062_RS21730 and (WP_007219098.1 or HMPREF1062_RS25240) and HMPREF1062_RS28625 and unknown gene

Boundary reactions, cytosol, leaves the system: 2-(Hydroxymethyl)phenol; 4-Hydroxy-benzyl alcohol; 5-deoxyribose; S-Adenosyl-4-methylthio-2-oxobutanoate; Biotin; 5-Deoxyadenosine; teichuronic acid (GlcA + GalNac, 45 repeating unit).

Boundary reactions, extracellular space, both ways: (S)-propane-1,2-diol; 1-hydroxy S-ibuprofen; 1-hydroxy S-ibuprofen-glucuronide; 1-OH-midazolam-glucuronide; 1-OH-midazolam; 2-hydroxy-atorvastatin-acid / ortho-hydroxy-atorvastatin acid; 2-hydroxy-atorvastatin-acyl-glucuronide; 2-hydroxy-atorvastatin-lactone / ortho-hydroxy-atorvastatin lactone; 2-hydroxy-atorvastatin-lactone-glucuronide; 2-hydroxy-S-ibuprofen; 2-hydroxy S-ibuprofen-glucuronide; 2-Hydroxycarbamazepine; 2-Hydroxy Carbamazepine Glucuronide; 2-Hydroxymetronidazole; 2-Hydroxymetronidazole Glucuronide; 3-hydroxy S-ibuprofen; 3-hydroxy S-ibuprofen-glucuronide; 3-methoxy-acetaminophen; 3-Hydroxycarbamazepine; 3-Hydroxy Carbamazepine Glucuronide; 3-Hydroxydesloratadine; 3-Hydroxydesloratadine Glucuronide; 3-Hydroxy N-Desethylamiodarone (3-Hydroxy_MDEA) (M8); 3-Hydroxy N-Desethylamiodarone Glucuronide (3-Hydroxy_MDEA_Glc) (M15); 3-Hydroxymorphinan; 3-Hydroxymorphinan O-Glucuronide; 4-Dehydroxytempol; 4-Dehydroxytempol 1-O-Glucuronide; 4-OH-midazolam-glucuronide; 4-Hydroxydiclofenac; 4-Hydroxydiclofenac Glucuronide; 4-Hydroxybenzyl Ketoprofen; 4-Hydroxybenzyl Ketoprofen Glucuronide; 4-Hydroxy Levamisole (M1); 4-Hydroxy Levamisole Glucuronide; 4-Hydroxymethamphetamine; 4-Hydroxymethamphetamine Glucuronide; 4-Hydroxypropanolol; 4-Hydroxypropranolol Glucuronide; 4-Hydroxytriazolam; 4-Hydroxy Triazolam Glucuronide; 4-Hydroxyvoriconazole; 4-Hydroxyvoriconazole Glucuronide; 4-OH-midazolam; 5-Hydroxy-Sulfapyridine; 5-Hydroxy-Sulfapyridine-O-Glucuronide; 5-hydroxy-fluvastatin; 5-hydroxy-fluvastatin-glucuronide; 6-beta-OH-gliclazide; 6-beta-OH-gliclazide-glucuronide; 6-hydroxy-fluvastatin; 6-hydroxy-fluvastatin-glucuronide; 7-Aminoclonazepam; 7-beta-OH-gliclazide; 7-beta-OH-gliclazide-glucuronide; 7-hydroxy-Efavirenz; 7-hydroxy-Efavirenz Glucuronide; 8,14-Dihydroxyefavirenz; 8,14-Dihydroxyefavirenz Glucuronide; 8-hydroxy-Efavirenz; 8-hydroxy-Efavirenz Glucuronide; chenodeoxycholate; N-Hydroxylated Phenacetin; N-Hydroxylated Phenacetin Glucuronide; R-6-Hydroxywarfarin; R-6-Hydroxywarfarin Glucuronate; R-7-Hydroxywarfarin; R-7-Hydroxy Warfarin Glucuronate; R-8-Hydroxywarfarin; R-8-Hydroxywarfarin Glucuronate; S-4-Hydroxywarfarin; S-4-Hydroxywarfarin Glucuronate; S-6-Hydroxywarfarin; S-6-Hydroxywarfarin Glucuronate; Tyr-194 of apo-glycogenin protein (primer for glycogen synthesis); Acetate; Acetyl 4-Aminobenzoylglycine; Acetyl 4-Aminobenzoylglycine Glucuronide; N-acetyl-D-galactosamine; Dimer GalNAc-GlcA; Dimer GalNAc-IdoA; Dimer GalNAc-IdoA2S; N-acetyl-D-glucosamine; acetaminophen/ paracetamol; Acetaminophen Glucuronide; Acetaminophen glucuronide; Adenosine; Adenosylcobalamin; L-alanyl-L-aspartate; L-alanyl-L-glutamine; L-alanyl-L-glutamate; L-alanylglycine; L-alanyl-L-histidine; L-alanyl-L-leucine; L-alanyl-L-threonine; 4-Hydroxyalprazolam; 4-Hydroxyalprazolam Glucuronide; Alpha-Hydroxyalprazolam; Alpha-Hydroxyalprazolam Glucuronide; Desmethylalfentanil (AM14); Desmethylalfentanil Glucuronide (AM14 Glucuronide); AM1c (cyclosporine); AM1c-glucuronide (cyclosporine); N-(4-Hydroxyphenyl)Propanamide (AM5); N-(4-Hydroxyphenyl)Propanamide Glucuronide (AM5 Glucuronide); Desmethylnoralfentanil (AM6); Desmethylnoralfentanil Glucuronide (AM6 Glucuronide); Amiodarone; Carboxylamiodarone (M12); Carboxylamiodarone Glucuronide (M19); Amiodarone Glucuronide (M16); 4-Aminobenzoylglycine; 4-Aminobenzoylglycine Glucuronide; Oxidation Product Of M3 M6; Amantadine M6 Glucuronide; Amylopectin, 900 repeat units; amylose (n=300 repeat units, alpha-1,4-glc); 7-Amino Nitrozepam; L-arabinose; Arabinan; Larch arabinogalactan; Arabinoxylan; Arabinotriose; atorvastatin-acid; atorvastatin-acyl-glucuronide / G2; atorvastatin-ether-glucuronide -G1; atorvastatin-lactone; atorvastatin-lactone-ether-glucuronide / G3; beta-glucans; (Bis-(P-Hydroxyphenyl)-Pyridyl-2-Methane; Bis-(P-Hydroxy-Phenyl)-Pyridyl-2-Methane Glucuronide; BILR 355; BILR M10; BILR M12; BILR M14; BILR M15; BILR M16; BILR M7; Brivudine; Bosentan; Bosentan Glucuronide; (E)-5-(2-Bromovinyl)Uracil; benzoate; Benzoic Acid Glucuronide; calcium(2+); S-carboxy ibuprofen; S-carboxy ibuprofen glucuronide; Cob(I)alamin; Cob(II)alamin; Carbamazepine.

Boundary reactions, extracellular space, both ways: Carbamazepine Glucuronide; Cadmium; CD6168; CD6168 Glucuronide; cellobiose; L-cysteinylglycine; Chloramphenicol; Chloramphenicol 3-Glucuronide; Cholate; Chloride; Celecoxib; Carboxycelecoxib; Carboxycelecoxib Glucuronide; Celecoxib Glucuronide; Clopidogrel Carboxylic Acid; Clopidogrel Acyl-Beta-D-Glucuronide; Carbon dioxide; Co2+; chromate; cerivastatin-M1; cerivastatin-M23; chondroitin sulfate A (GalNAc4S-GlcA) proteoglycan; Dimer GalNAc4S-GlcA; Not degradable product CSABCPASE_A/B, Gal4S-Gal-Xyl-L-Ser-protein; chondroitin sulfate B / dermatan sulfate (IdoA2S-GalNAc4S) proteoglycan; Dimer GalNAc4S-IdoA2S; chondroitin sulfate C (GalNAc6S-GlcA) proteoglycan; Dimer GalNAc6S-GlcA; Not degradable product CSABCPASE_C, Gal6S-Gal-Xyl-L-Ser-protein; Cu2+; cerivastatin-M1-glucuronide; cerivastatin-M23-glucuronide; Cytidine; Clonazepam; Deaminated Amiodarone (M5); Deaminated Amiodarone Glucuronide (M14); 2-deoxyadenosine; Diclofenac; Diclofenac Acyl Glucuronide; deoxycholic acid; Deoxycytidine; Di-N-Desethylamiodarone (DDEA); Di-N-Desethylamiodarone Glucuronide Conjugate (DDEA_Glc); Desmethylastemizole; Desmethylastemozole Glucuronide; Dextran 40, 1,6-alpha-D-Glucan; Gemcitabine; 2,2-Difluorodeoxyuridine; glycochenodeoxycholate; Deoxyguanosine; 1,4-Dihydroxy-2-naphthoate; Digoxin; Digoxin 16-Glucuronide; Deoxyinosine; Deleobuvir; Deleobuvir Glucuronide; 5-O-Desmethyl Donepezil; 6-O-Desmethyldonepezil; Donepezil Metabolite M11; Donepezil Metabolite M12; Donepezil Metabolite M13; Donepezil Metabolite M14; Donepezil Metabolite M9; Etravarine Dihydroxylated (M4, M5, M6); Etravarine Dihydroxylated Glucuronide; Dihydroxyvoriconazole; Dihydroxyvoriconazole Glucuronide; Deoxyuridine; Dextrorphan; Dextrorphan O-Glucuronide; Efavirenz; Efavirenz Glucuronide; Eltrombopag; Eltrombopag Glucuronide (M2); Eltrombopag M3 (Glucuronide Conjugate); Eltrombopag M4 (Glucuronide Conjugate); Estradiol c; 17beta-estradiol 3-glucosiduronic acid; Estriol c; 16-Glucuronide-estriol; Estrone cytosol; estrone 3-glucosiduronic acid; Ezetimibe; Ezetimibe Glucuronide; Fe2+; Fe3+; Formate; D-Fructose; L-fucose; Fumarate; fluvastatin; fluvstatin-glucuronide; des-isopropyl-dihydro-fluvastatin-tetranor; des-isopropyl-dihydro-fluvastatin-tetranor-glucuronide; D-Galactose; Carob galactomannan; D-Galacturonate; D-Glucosamine; Glucosamine 2,6-sulfate; glycocholate; glucuronide-conjugate of 3-methoxy-acetaminophen; D-glucose; Konjac glucomannan; D-glucuronate; Galantamine; Galantamine Glucuronide; Glycine; Glycyl-L-asparagine; Glycyl-L-aspartate; Gly-Cys; Glycyl-L-glutamine; Glycyl-L-glutamate; glycogen, structure 2 (glycogenin-1,6-{7[1,4-Glc], 4[1,4-Glc]}); glycogen, structure 4 (glycogenin-1,6-{2[1,4-Glc], [1,4-Glc]}); glycogen, structure 5 (glycogenin-2[1,4-Glc]); Glycylleucine; Glycyl-L-methionine; Glycylphenylalanine; Glycylproline; Glycyl-L-tyrosine; Gemfibrozil; Gemfibrozil 1-O-Beta-Glucuronide; Gemfibrozil M1 (4-Ring Hydroxylated Metabolite); Gemfibrozil M2 (Benzyl Alcohol Metabolite); Gemfibrozil M3 (Benzoic Acid Metabolite); M3 Glucuronide; M2 Glucuronide; M1 Glucuronide; Guanosine; glucuronide-thiomethyl-acetaminophen conjugate; proton; Hydrogen; Water; hyaluronan; hyaluronan degradation product 1; hyaluronan biosynthesis, precursor 1; Hg2+; heparan sulfate proteoglycan; Heparan sulfate degradation product 1; Heparan sulfate degradation product 10; Heparan sulfate degradation product 11; Heparan sulfate degradation product 12; Heparan sulfate degradation product 13; Heparan sulfate degradation product 14; Heparan sulfate degradation product 15; Heparan sulfate degradation product 2; Heparan sulfate degradation product 3; Heparan sulfate degradation product 4; Heparan sulfate degradation product 5; Heparan sulfate degradation product 6.

Boundary reactions, extracellular space, both ways: Heparan sulfate degradation product 7; Heparan sulfate degradation product 8; Heparan sulfate degradation product 9; Undegradable product Heparan sulfate; Hesperetin; Hesperetin 3,7-Diglucuronide; Hesperetin 3-O-Glucuronide (Aglycone Of Hesperidin); Hesperetin 3-O-Sulfate; Hesperetin 3-O-Glucuronide 7-Sulfate; Hesperetin 7-O-Glucuronide (Aglycone Of Hesperidin); Hesperetin 7-O-Sulfate; Hesperetin 7-O-Glucuronide 3-Sulfate; ibuprofen-S; ibuprofen acyl glucuronide; L-iduronate; Indomethacin; Indomethacin Glucuronide; Indole; Inosine; Chicory inulin; Indinavir; Indanyl Glucuronide M1; Isobutyrate, 2-Methylpropanoate; Isocaproate; Isosorbide 5-Mononitrate; Isosorbide 5-Mononitrate 2-Beta-D-Glucuronide; Isovalerate, 3-Methylbutanoate; potassium; Kestopentaose (4 fru, 1 glc inulin-type fructo-oligosaccharide); Ketoprofen (2-(3-Benzoylphenyl)Propionic Acid); Ketoprofen Glucuronide; D-lactate; Lactulose; Lactose; L-leucine; Levan, 1000 fructose units; Levanbiose; Levantriose; Levantetraose; Lichenin from Icelandic moss; Laminaribiose; laminarin (n=30 repeat units, beta -1,3 glc); Losartan-E3174/ losartan-M6; Losartan; Losartan-N1-glucuronide; Losartan-M4 (glucuronide derivative); Losartan-N2-glucuronide / Losartan-M7; L-lysine; Maltose; maltotriose; D-Mannose; mannotriose (beta-1,4); Midazolam; Midazolam Glucuronide; Midazolam-Glucuronide; methanol; D-Methionine; L-methionine; L-methionyl-L-alanine; L-methionine-R-sulfoxide; L-Methionine Sulfoxide; magnesium; Misonidazole; Misonidazole Glucuronide; Mn2+; Menaquinone 8; Morphine; Morphine 3-Glucuronide; Morphine 6-Glucuronide; Metronidazole; Metronidazole Beta-D-Glucuronide; Sodium; Nitrosochloramphenicol; Ammonium; Nitrite; Nisoldipine (M5); Nisoldipine (M5) Glucuronide; Norverapamil; Norverapamil Glucuronide; Nitrazepam, Benzalin, Neozepam; O2; O-Desmethylepigalantamine; O-Desmethylepigalantamine Glucuronide; O-Desmethylgalantamine; O-Desmethylgalantamine Glucuronide; Etravarine Monohydroxylated (M1, M2, M3); Etravarine Monohydroxylated Glucuronide (M7); P-Hydroxyphenobarbital; Phenobarbital O-Glucuronide; Lead; p-Cresol; Pectic galactan (potato), gal: arab-L: rmn: galur = 78: 9: 4: 9 (www.megazyme.com). Assumed to consist of 100 sugars per macromo... <Preview truncated at 128 characters>; Protoheme; p-hydroxyphenylpropionic acid; 3-(3-Hydroxyphenyl)Propionate Glucuronide; Phenacetin Glucuronide; hydrogenphosphate; Pimelate; Propionate; Diphosphate; Probenecid; Probenecid Acyl Beta-D-Glucuronide; Prontosil; Prontosil Glucuronide; Propranolol; Propranolol Glucuronide; Paroxetine Mi; Paroxetine Mii; Paroxetine Mii Glucuronide; Paroxetine Mi Glucuronide; Putrescine; pitavastatin; pitavastatin-glucuronide; pullulan (n=1200 repeat units, alpha-1,4 and alph-1,6 bounds); pravastatin; pravastatin glucuronide; R406; Lactam N-Glucuronide Of R406; R529; Glucuronide R529; R788 (Fostamatinib); Raffinose; Regorafenib; regorafenib-N-ß-glucuronide; Repaglinide; Repaglinide Acyl-Beta-D-Glucuronide; Potato rhamnogalacturonan I, MW assumed ~200000, 62 galur, 20 rmn, 12 gal, 3 arab-L, 1 xyl-D (www.megazyme.com, PMID: 16661590); L-Rhamnose; SKF 104557 (N-Despropyl Ropinirole); SKF 104557 Carbamyl Glucuronide; SKF 96990; SKF 96990 Glucuronide; Hydroxy Ropinirole; SKF 89124 Glucuronide; rosuvastatin; rosuvastatin-glucuronide; Salicin; Sb-611855 (Intermediate Of M3); Sb_Y (Intermediate Of M4); SCH 488128; SCH 57871; SCH 57871 Glucuronide; L-serine; Nw 1689 (N-Dealkylated Safinamide); Nw 1689 Acyl Glucuronide; Sulfathiazole; Sulfathiazole Glucuronide; Siroheme; simvastatin-acyl-glucuronide; 2-Sulfamoylacetylphenol.

Boundary reactions, extracellular space, both ways: 2-Sulfamoylacetylphenol Glucuronide; simvastatin dihydroxy acid form; SN-38; SN38 glucuronide; sulfate; Spermidine; Sulfinpyrazone; Sulfinpyrazone Glucuronide; Sulfinpyrazone Sulfone; Sulfinpyrazone Sulfone Glucuronide; Sorivudine; Sitagliptin; Sitagliptin M3 (Ether Glucuronide Conjugate Of A Hydroxylated Derivative); Sitagliptin M4 (N-Carbomyl Glucuronide Conjugate); Stachyose; Succinate; Sucrose; N-(2-Methyl-3-Chlorophenyl)-Anthranilic Acid; Taurine; taurocholate; taurochenodeoxycholate; Taurodeoxycholic acid; Troglitazone; Troglitazone Glucuronide; thiomethyl-sulphoxide-conjugate-acetaminophen; Thymidine; Tolfenamic Acid; Tolfenamic Acid 1A; Tolfenamic Acid 1B; Tolfenamic Acid 1X; Tolfenamic Acid 2; Tolfenamic Acid 2A; Tolfenamic Acid 3; Tolfenamic Acid 4; N-(2-Hydroxymethyl-3-Chlorophenyl)-Anthranilic Acid; N-(2-Hydroxymethyl-3-Chloro-4-Hydroxyphenyl)-Anthranilic Acid; N-(2-Formyl-3-Chlorophenyl) Anthranilic Acid; N-(2-Methyl-3- Chloro-4-Hydroxyphenyl)-Anthranilic Acid; Tolfenamic Acid M4A; N-(2-Methyl-3-Chloro-5-Hydroxyphenyl)-Anthranilic Acid; Tolfenamic Acid M5A; Tolfenamic Acid M5B; N-(2-Carboxy-3-Chlorophenyl)-Anthranilic Acid; N-(2-Methyl-3-Chloro-4-Metoxyphenyl)-Anthranilic Acid; Telmisartan; Telmisartan Glucuronide; thiomethyl-conjugate-acetaminophen; Tolcapone; Tolcapone N-Acetyl Amino Metabolite; Tolcapone N-Acetyl Amino Glucuronide; Tolcapone Amine Derivative; Tolcapone Amine Glucuronide; Tolcapone 3-Beta-D-Glucuronide; Tempol 1-O-Glucuronide And 4-O-Glucoside; Tempol 4-O-Glucoside; Tempol 4-O-Glucuronide; Tempol Hydroxylamine; thiomethyl-sulphoxide-acetaminophen-glucuronide; Urea; Uridine; L-valine; aldehydo-D-xylose; Xyloglucan; Zinc.

Boundary reactions, cytosol, both ways: Produced biomass; Peptidoglycan polymer (n-1 subunits); Sulfur.

Genes: HMPREF1062_RS07260, HMPREF1062_RS28335, HMPREF1062_RS26890, topA, WP_007215190.1, WP_005680137.1, WP_007216070.1, HMPREF1062_RS25560, gyrA, HMPREF1062_RS21780, HMPREF1062_RS12555, HMPREF1062_RS13690, WP_007215966.1, WP_007218106.1, HMPREF1062_RS27445, HMPREF1062_RS04425, WP_004294464.1, HMPREF1062_RS19190, HMPREF1062_RS00810, WP_007218109.1, WP_004294393.1, WP_007215824.1, WP_007218665.1, HMPREF1062_RS04435, WP_004318633.1, WP_004289402.1, WP_004294387.1, dnaG, HMPREF1062_RS24680, HMPREF1062_RS20755, WP_007215963.1, WP_004289398.1, WP_007218161.1, WP_007216023.1, HMPREF1062_RS23380, HMPREF1062_RS05570, HMPREF1062_RS29720, HMPREF1062_RS18415, HMPREF1062_RS10495, HMPREF1062_RS29005, HMPREF1062_RS11080, HMPREF1062_RS24105, WP_004294355.1, WP_007215946.1, HMPREF1062_RS15405, HMPREF1062_RS29330, HMPREF1062_RS18620, WP_007215993.1, HMPREF1062_RS05345, INE78_RS12760, INE78_RS17465, WP_007218142.1, WP_007219657.1, WP_004289499.1, HMPREF1062_RS19025, HMPREF1062_RS21735, HMPREF1062_RS21710, WP_034754524.1, HMPREF1062_RS23500, HMPREF1062_RS28525, HMPREF1062_RS28590, HMPREF1062_RS21635, HMPREF1062_RS17600, HMPREF1062_RS28575, HMPREF1062_RS02140, HMPREF1062_RS14255, HMPREF1062_RS26085, HMPREF1062_RS28535, HMPREF1062_RS28620, HMPREF1062_RS24190, HMPREF1062_RS21865, HMPREF1062_RS11915, HMPREF1062_RS21860, HMPREF1062_RS24045, HMPREF1062_RS06190, tilS, HMPREF1062_RS22480, HMPREF1062_RS28505, HMPREF1062_RS28455, HMPREF1062_RS28555, HMPREF1062_RS22795, HMPREF1062_RS28530, HMPREF1062_RS11435, HMPREF1062_RS28500, HMPREF1062_RS28565, HMPREF1062_RS16375, HMPREF1062_RS16370, HMPREF1062_RS26430, HMPREF1062_RS28630, HMPREF1062_RS16360, HMPREF1062_RS28585, HMPREF1062_RS22805, HMPREF1062_RS28560, HMPREF1062_RS22810, HMPREF1062_RS28495, HMPREF1062_RS02150, HMPREF1062_RS28480, HMPREF1062_RS28370, HMPREF1062_RS28445, HMPREF1062_RS13785, HMPREF1062_RS28615, HMPREF1062_RS28520, HMPREF1062_RS02145, HMPREF1062_RS03055, HMPREF1062_RS28450, HMPREF1062_RS28510, HMPREF1062_RS28515, HMPREF1062_RS25255, HMPREF1062_RS02810, HMPREF1062_RS28570, HMPREF1062_RS10500, HMPREF1062_RS28540, HMPREF1062_RS28610, HMPREF1062_RS24040, HMPREF1062_RS22815, HMPREF1062_RS08485, HMPREF1062_RS26885, HMPREF1062_RS00070, HMPREF1062_RS28490, HMPREF1062_RS24035, HMPREF1062_RS28550, HMPREF1062_RS28545, HMPREF1062_RS22740, HMPREF1062_RS28390, HMPREF1062_RS28475, HMPREF1062_RS09975, HMPREF1062_RS21220, HMPREF1062_RS28580, HMPREF1062_RS28465, HMPREF1062_RS10345, HMPREF1062_RS28460, INE78_RS19810, HMPREF1062_RS07465, INE78_RS10585, HMPREF1062_RS24595, WP_007216813.1, HMPREF1062_RS10010, HMPREF1062_RS21730, WP_007219098.1, HMPREF1062_RS25240, HMPREF1062_RS28625